N-Glycan biosynthesis in Rhodococcus erythropolis (strain PR4 / NBRC 100887)
Subsystem of Path2Models BMID000000141990, a genome-scale metabolic model of Rhodococcus erythropolis (strain PR4 / NBRC 100887). It holds 1 reaction and 1 gene.
The model assigns no subsystems; reactions are grouped by the KEGG pathway of their KEGG reaction, so a group may be only a fragment of its pathway. Arrows are two-way because the pipeline did not curate directions.

- H(+) + GDP-alpha-D-mannose + Dolichyl phosphate <=> Dolichyl phosphate D-mannose + GDP(2-) in the intracellular. GDPmannose:dolichyl-phosphate O-beta-D-mannosyltransferase (EC 2.4.1.83), encoded by RER_37030.